2-Oxocarboxylic acid metabolism - Haemophilus influenzae R2846 (nontypeable)
KEGG pathway hie01210
Organism: Haemophilus influenzae R2846 (nontypeable) (Prokaryotes > Bacteria > other Gammaproteobacteria > Haemophilus)
Genes are placed on KEGG's reference pathway by orthology. The organism may not use every step.
Class: Pathway map

## Valine/isoleucine biosynthesis, pyruvate => valine / 2-oxobutanoate => isoleucine (module M00019, complete in this genome)
1) Pyruvate => (S)-2-Acetolactate. (S)-2-Acetolactate + CO2 <=> 2 Pyruvate (R00226, EC 2.2.1.6). Catalysed by acetolactate synthase I/II/III large subunit: ilvI (R2846_1059), R2846_1589; acetolactate synthase I/III small subunit: ilvH (R2846_1058).
2) (S)-2-Acetolactate <=> 3-Hydroxy-3-methyl-2-oxobutanoic acid (R05071, EC 1.1.1.86). Catalysed by ketol-acid reductoisomerase: ilvC (R2846_1637).
3) 3-Hydroxy-3-methyl-2-oxobutanoic acid => (R)-2,3-Dihydroxy-3-methylbutanoate. (R)-2,3-Dihydroxy-3-methylbutanoate + NADP+ <=> 3-Hydroxy-3-methyl-2-oxobutanoic acid + NADPH + H+ (R04440, EC 1.1.1.86). Catalysed by ketol-acid reductoisomerase: ilvC.
  Alternative to steps 2-3: (S)-2-Acetolactate => (R)-2,3-Dihydroxy-3-methylbutanoate. (R)-2,3-Dihydroxy-3-methylbutanoate + NADP+ <=> (S)-2-Acetolactate + NADPH + H+ (R04439, EC 1.1.1.86). Catalysed by ketol-acid reductoisomerase: ilvC.
4) (R)-2,3-Dihydroxy-3-methylbutanoate => 3-Methyl-2-oxobutanoic acid. (R)-2,3-Dihydroxy-3-methylbutanoate <=> 3-Methyl-2-oxobutanoic acid + H2O (R04441, EC 4.2.1.9). Catalysed by dihydroxy-acid dehydratase: ilvD (R2846_1588).
5) 3-Methyl-2-oxobutanoic acid <=> L-Valine. L-Valine + 2-Oxoglutarate <=> 3-Methyl-2-oxobutanoic acid + L-Glutamate (R01214, EC 2.6.1.42). Catalysed by branched-chain amino acid aminotransferase: ilvE (R2846_1151).
6) New starting compound: 2-Oxobutanoate => (S)-2-Aceto-2-hydroxybutanoate. Pyruvate + 2-Oxobutanoate <=> (S)-2-Aceto-2-hydroxybutanoate + CO2 (R08648, EC 2.2.1.6). Catalysed by acetolactate synthase I/II/III large subunit: ilvI, R2846_1589; acetolactate synthase I/III small subunit: ilvH.
7) (S)-2-Aceto-2-hydroxybutanoate <=> (R)-3-Hydroxy-3-methyl-2-oxopentanoate (R05069, EC 1.1.1.86). Catalysed by ketol-acid reductoisomerase: ilvC.
8) (R)-3-Hydroxy-3-methyl-2-oxopentanoate => (R)-2,3-Dihydroxy-3-methylpentanoate. (R)-2,3-Dihydroxy-3-methylpentanoate + NADP+ <=> (R)-3-Hydroxy-3-methyl-2-oxopentanoate + NADPH + H+ (R05068, EC 1.1.1.86). Catalysed by ketol-acid reductoisomerase: ilvC.
9) (R)-2,3-Dihydroxy-3-methylpentanoate => (S)-3-Methyl-2-oxopentanoic acid. (R)-2,3-Dihydroxy-3-methylpentanoate <=> (S)-3-Methyl-2-oxopentanoic acid + H2O (R05070, EC 4.2.1.9). Catalysed by dihydroxy-acid dehydratase: ilvD.
10) (S)-3-Methyl-2-oxopentanoic acid <=> L-Isoleucine. L-Isoleucine + 2-Oxoglutarate <=> (S)-3-Methyl-2-oxopentanoic acid + L-Glutamate (R02199, EC 2.6.1.42). Catalysed by branched-chain amino acid aminotransferase: ilvE.

## Leucine biosynthesis, 2-oxoisovalerate => 2-oxoisocaproate (module M00432, complete in this genome)
1) 3-Methyl-2-oxobutanoic acid + Acetyl-CoA => alpha-Isopropylmalate. alpha-Isopropylmalate + CoA <=> Acetyl-CoA + 3-Methyl-2-oxobutanoic acid + H2O (R01213, EC 2.3.3.13). Catalysed by 2-isopropylmalate synthase: leuA (R2846_1325).
2) alpha-Isopropylmalate => (2R,3S)-3-Isopropylmalate. alpha-Isopropylmalate <=> 2-Isopropylmaleate + H2O (R03968, EC 4.2.1.33). Catalysed by 3-isopropylmalate/(R)-2-methylmalate dehydratase large subunit: leuC (R2846_1323); 3-isopropylmalate/(R)-2-methylmalate dehydratase small subunit: leuD (R2846_1322). Then: (2R,3S)-3-Isopropylmalate <=> 2-Isopropylmaleate + H2O (R04001, EC 4.2.1.33). Catalysed by 3-isopropylmalate/(R)-2-methylmalate dehydratase large subunit: leuC; 3-isopropylmalate/(R)-2-methylmalate dehydratase small subunit: leuD.
3) (2R,3S)-3-Isopropylmalate => 4-Methyl-2-oxopentanoate. (2R,3S)-3-Isopropylmalate + NAD+ <=> (2S)-2-Isopropyl-3-oxosuccinate + NADH + H+ (R04426, EC 1.1.1.85). Catalysed by 3-isopropylmalate dehydrogenase: leuB (R2846_1324). Then: 4-Methyl-2-oxopentanoate + CO2 <=> (2S)-2-Isopropyl-3-oxosuccinate (R01652). Non-enzymatic.

## Isoleucine biosynthesis, pyruvate => 2-oxobutanoate (module M00535, partly present)
1) Pyruvate => (R)-2-Methylmalate. Reaction R07399. No gene is listed for this step.
2) (R)-2-Methylmalate => 2-Methylmaleate. (R)-2-Methylmalate <=> 2-Methylmaleate + H2O (R03896, EC 4.2.1.35). Catalysed by 3-isopropylmalate/(R)-2-methylmalate dehydratase large subunit: leuC; 3-isopropylmalate/(R)-2-methylmalate dehydratase small subunit: leuD.
3) 2-Methylmaleate => D-erythro-3-Methylmalate. 2-Methylmaleate + H2O <=> D-erythro-3-Methylmalate (R03898, EC 4.2.1.35). Catalysed by 3-isopropylmalate/(R)-2-methylmalate dehydratase large subunit: leuC; 3-isopropylmalate/(R)-2-methylmalate dehydratase small subunit: leuD.
4) D-erythro-3-Methylmalate => 2-Oxobutanoate. 2-Oxobutanoate + CO2 + NADH + H+ <=> D-erythro-3-Methylmalate + NAD+ (R00994, EC 1.1.1.85). Catalysed by 3-isopropylmalate dehydrogenase: leuB.

## Further reactions
  4-Phospho-L-aspartate => L-Aspartate 4-semialdehyde. L-Aspartate 4-semialdehyde + Orthophosphate + NADP+ <=> 4-Phospho-L-aspartate + NADPH + H+ (R02291, EC 1.2.1.11). Catalysed by aspartate-semialdehyde dehydrogenase: asd (R2846_1690).
  L-Aspartate 4-semialdehyde => L-2,4-Diaminobutanoate. L-Glutamate + L-Aspartate 4-semialdehyde <=> 2-Oxoglutarate + L-2,4-Diaminobutanoate (R06977, EC 2.6.1.76). Catalysed by diaminobutyrate-2-oxoglutarate transaminase: dat (R2846_1360).
  2-Oxoglutarate <=> L-Glutamate. L-Alanine + 2-Oxoglutarate <=> Pyruvate + L-Glutamate (R00258, EC 2.6.1.2). Catalysed by alanine-synthesizing transaminase: yfbQ (R2846_0295).
  Links 2-Oxoglutarate + L-Phenylalanine and L-Glutamate + Phenylpyruvate. L-Phenylalanine + 2-Oxoglutarate <=> Phenylpyruvate + L-Glutamate (R00694, EC 2.6.1.1). Catalysed by aspartate aminotransferase: aspC (R2846_1093).
  Links 2-Oxoglutarate + L-Tyrosine and L-Glutamate + 3-(4-Hydroxyphenyl)pyruvate. L-Tyrosine + 2-Oxoglutarate <=> 3-(4-Hydroxyphenyl)pyruvate + L-Glutamate (R00734, EC 2.6.1.1). Catalysed by aspartate aminotransferase: aspC.
  2-Oxoglutarate => Succinyl-CoA. 2-Oxoglutarate + CoA + NAD+ <=> Succinyl-CoA + CO2 + NADH + H+ (R08549, EC 1.2.1.105). Catalysed by 2-oxoglutarate dehydrogenase E1 component: sucA (R2846_0731); dihydrolipoyl dehydrogenase: lpdA (R2846_0758); 2-oxoglutarate dehydrogenase E2 component (dihydrolipoamide succinyltransferase): sucB (R2846_0732).
  2-Oxoadipate => Glutaryl-CoA. 2-Oxoadipate + CoA + NAD+ <=> Glutaryl-CoA + CO2 + NADH + H+ (R01933, EC 1.2.1.-). Catalysed by dihydrolipoyl dehydrogenase: lpdA; 2-oxoglutarate dehydrogenase E2 component (dihydrolipoamide succinyltransferase): sucB.
  Pyruvate => Acetyl-CoA. Pyruvate + CoA + NAD+ <=> Acetyl-CoA + CO2 + NADH + H+ (R00209, EC 1.2.1.104). Catalysed by pyruvate dehydrogenase E1 component: aceE (R2846_0760); dihydrolipoyl dehydrogenase: lpdA; pyruvate dehydrogenase E2 component (dihydrolipoyllysine-residue acetyltransferase): aceF (R2846_0759).
  3-Methyl-2-oxobutanoic acid => 2-Methylpropanoyl-CoA. 3-Methyl-2-oxobutanoic acid + CoA + NAD+ <=> 2-Methylpropanoyl-CoA + CO2 + NADH + H+ (R01210, EC 1.2.1.25). Catalysed by dihydrolipoyl dehydrogenase: lpdA.
  2-Oxobutanoate <=> (S)-2-Aminobutanoate. (S)-2-Aminobutanoate + 2-Oxoglutarate <=> 2-Oxobutanoate + L-Glutamate (R10991, EC 2.6.1.42). Catalysed by branched-chain amino acid aminotransferase: ilvE.
  (S)-3-Methyl-2-oxopentanoic acid => (S)-2-Methylbutanoyl-CoA. (S)-3-Methyl-2-oxopentanoic acid + CoA + NAD+ <=> (S)-2-Methylbutanoyl-CoA + CO2 + NADH + H+ (R03171, EC 1.2.1.25). Catalysed by dihydrolipoyl dehydrogenase: lpdA.
  Oxaloacetate <=> L-Aspartate. L-Aspartate + 2-Oxoglutarate <=> Oxaloacetate + L-Glutamate (R00355, EC 2.6.1.1). Catalysed by aspartate aminotransferase: aspC.
  alpha-Isopropylmalate => (2R,3S)-3-Isopropylmalate. (2R,3S)-3-Isopropylmalate <=> alpha-Isopropylmalate (R10170, EC 4.2.1.33). Catalysed by 3-isopropylmalate/(R)-2-methylmalate dehydratase large subunit: leuC; 3-isopropylmalate/(R)-2-methylmalate dehydratase small subunit: leuD.
  (2R,3S)-3-Isopropylmalate => 4-Methyl-2-oxopentanoate. (2R,3S)-3-Isopropylmalate + NAD+ <=> 4-Methyl-2-oxopentanoate + CO2 + NADH + H+ (R10052, EC 1.1.1.85). Catalysed by 3-isopropylmalate dehydrogenase: leuB.
  4-Methyl-2-oxopentanoate <=> L-Leucine. L-Leucine + 2-Oxoglutarate <=> 4-Methyl-2-oxopentanoate + L-Glutamate (R01090, EC 2.6.1.42). Catalysed by branched-chain amino acid aminotransferase: ilvE.
  4-Methyl-2-oxopentanoate => 3-Methylbutanoyl-CoA. 4-Methyl-2-oxopentanoate + CoA + NAD+ <=> 3-Methylbutanoyl-CoA + CO2 + NADH + H+ (R01651, EC 1.2.1.25). Catalysed by dihydrolipoyl dehydrogenase: lpdA.
  2-(2'-Methylthio)ethylmalic acid <=> 3-(2'-Methylthio)ethylmalic acid (R08620, EC 4.2.1.170). Catalysed by 3-isopropylmalate/(R)-2-methylmalate dehydratase large subunit: leuC.
  Links 2-Oxo-5-methylthiopentanoic acid and Homomethionine. 2-Oxo-5-methylthiopentanoic acid + L-Amino acid <=> Homomethionine + 2-Oxo acid (R08622, EC 2.6.1.-). Catalysed by branched-chain amino acid aminotransferase: ilvE.
  2-(3'-Methylthio)propylmalic acid <=> 3-(3'-Methylthio)propylmalic acid (R08624, EC 4.2.1.170). Catalysed by 3-isopropylmalate/(R)-2-methylmalate dehydratase large subunit: leuC.
  Links 2-Oxo-6-methylthiohexanoic acid and Dihomomethionine. 2-Oxo-6-methylthiohexanoic acid + L-Amino acid <=> Dihomomethionine + 2-Oxo acid (R08626, EC 2.6.1.-). Catalysed by branched-chain amino acid aminotransferase: ilvE.
  2-(4'-Methylthio)butylmalic acid <=> 3-(4'-Methylthio)butylmalic acid (R08628, EC 4.2.1.170). Catalysed by 3-isopropylmalate/(R)-2-methylmalate dehydratase large subunit: leuC.
  2-(5'-Methylthio)pentylmalic acid <=> 3-(5'-Methylthio)pentylmalic acid (R08634, EC 4.2.1.170). Catalysed by 3-isopropylmalate/(R)-2-methylmalate dehydratase large subunit: leuC.
  2-(6'-Methylthio)hexylmalic acid <=> 3-(6'-Methylthio)hexylmalic acid (R08641, EC 4.2.1.170). Catalysed by 3-isopropylmalate/(R)-2-methylmalate dehydratase large subunit: leuC.
  2-(7'-Methylthio)heptylmalic acid <=> 3-(7'-Methylthio)heptylmalic acid (R08645, EC 4.2.1.170). Catalysed by 3-isopropylmalate/(R)-2-methylmalate dehydratase large subunit: leuC.

## Modules complete in this genome
  Valine/isoleucine biosynthesis, pyruvate => valine / 2-oxobutanoate => isoleucine (M00019)
  Leucine biosynthesis, 2-oxoisovalerate => 2-oxoisocaproate (M00432)
  Pyruvate oxidation, pyruvate => acetyl-CoA (M00307)
